2702.423 (emmamglass/bacterialvaginosis_interactions): Purine metabolism
Organism: Gardnerella vaginalis
61 reactions and 52 genes.
The model file names no subsystems; reactions are grouped by the subsystem or pathway that their identifiers have in BiGG, VMH, KEGG or MetaCyc, so a group may be only a fragment of its pathway.
Identifiers like abf:AMK58_07700 are KEGG genes, often of other species, which seem to stand in for this genome's matching genes.

- ADPribose + H2O => AMP + 2 H+ + ribose-5-phosphate in the cytosol. Adp-Ribose Pyrophosphatase (EC 3.6.1.-, 3.6.1.13, 3.6.1.21), encoded by abf:AMK58_07700.
- H2O + ATP => ADP + Phosphate + H+ in the cytosol. 3.6.4.9-RXN (EC 3.6.1.15, 3.6.1.3, 3.6.1.5), encoded by cki:Calkr_2296 or cben:EG339_12470 or cmq:B840_02390.
- ATP => cAMP + PPi + H+ in the cytosol. Adenylate Cyclase, Nucleus (EC 4.6.1.1), encoded by teh:GKE56_07695 or aba:Acid345_2395 or ter:Tery_3412 or arp:NIES39_A07050.
- GTP => cGMP + PPi + H+ in the cytosol. Guanylate Cyclase, Nucleus (EC 4.6.1.1, 4.6.1.2), encoded by teh:GKE56_07695 or aba:Acid345_2395 or ter:Tery_3412 or arp:NIES39_A07050.
- APS + ATP => Sulfate + AppppA + H+ in the cytosol. APS:ATP adenylyltransferase (EC 2.7.7.53), encoded by cef:CE0265.
- H2O + AppppA <=> ATP + AMP + H+ in the cytosol. P1,P4-Bis(5'-Adenosyl)-Tetraphosphate Adenylohydrolase (EC 3.6.1.17, 3.6.1.61), encoded by pas:Pars_2202.
- ATP + ADP => Phosphate + H+ + AppppA in the cytosol. ADP:ATP adenylyltransferase (EC 2.7.7.53), encoded by cef:CE0265.
- PPi + APS => ATP + Sulfate in the cytosol. Sulfate Adenylyltransferase (EC 2.7.7.4), encoded by pmob:HG718_01310 or azt:TSH58p_03810 or rpe:RPE_1761 or gak:X907_0578 or abq:ABAZ39_06030.
- ATP + APS <=> 3-phosphoadenylylsulfate + ADP + H+ in the cytosol. Adenylylsulfate Kinase (EC 2.7.1.25), encoded by pmob:HG718_01310 or azt:TSH58p_03810 or rpe:RPE_1761 or gak:X907_0578 or abq:ABAZ39_06030.
- GDP + trdrd <=> dGDP + H2O + trdox in the cytosol. 2'-Deoxyguanosine 5'-diphosphate:oxidized-thioredoxin (EC 1.17.4.1), encoded by mev:Metev_0772 or gvg:HMPREF0421_21333 or gvg:HMPREF0421_21332.
- dGMP + ATP + H+ <=> ADP + dGDP in the cytosol. Dgmp Phosphotransferase (EC 2.7.4.12, 2.7.4.8), encoded by gvg:HMPREF0421_20760.
- Phosphoenolpyruvate + H+ + dGDP <=> Pyruvate + dGTP in the cytosol. dATP:pyruvate O2-phosphotransferase (EC 2.7.1.40), encoded by gvg:HMPREF0421_20976.
- GDP + Phosphoenolpyruvate + H+ <=> Pyruvate + GTP in the cytosol. GTP:pyruvate 2-O-phosphotransferase (EC 2.7.1.40), encoded by gvg:HMPREF0421_20976.
- Phosphoenolpyruvate + H+ + dADP <=> dATP + Pyruvate in the cytosol. dATP:pyruvate 2-O-phosphotransferase (EC 2.7.1.40), encoded by gvg:HMPREF0421_20976.
- dGTP + H2O => PPi + 2 H+ + dGMP in the cytosol. 2'-Deoxyguanosine 5'-triphosphate diphosphohydrolase (EC 3.6.1.-, 3.6.1.19), encoded by hadh:FRZ61_49710 or cst:CLOST_0588 or gvg:HMPREF0421_20398.
- H2O + dGMP => Deoxyguanosine + Phosphate in the cytosol. 2'-Deoxyguanosine 5'-monophosphate phosphohydrolase (EC 3.1.3.5), encoded by bih:BIP78_1623.
- H2O + dGTP <=> Triphosphate + Deoxyguanosine + H+ in the cytosol. dGTP triphosphohydrolase (EC 3.1.5.1), encoded by gvg:HMPREF0421_20910.
- ADP + trdrd <=> dADP + H2O + trdox in the cytosol. 2'-Deoxyadenosine 5'-diphosphate:oxidized-thioredoxin (EC 1.17.4.1), encoded by mev:Metev_0772 or gvg:HMPREF0421_21333 or gvg:HMPREF0421_21332.
- ATP + H+ + dAMP <=> ADP + dADP in the cytosol. Atp:Damp Phosphotransferase (EC 2.7.4.11, 2.7.4.3), encoded by gvg:HMPREF0421_21262.
- XppppX + H2O => XTP + H+ + XMP in the cytosol. P1,P4-Bis(5'-nucleosyl)-tetraphosphate nucleotidohydrolase (EC 3.6.1.17), encoded by pas:Pars_2202.
- IMP + H2O + NAD <=> XMP + NADH + H+ in the cytosol. IMP dehydrogenase (EC 1.1.1.205), encoded by gvg:HMPREF0421_20803 or gvg:HMPREF0421_20943.
- ATP + NH3 + XMP => PPi + AMP + 3 H+ + GMP in the cytosol. Gmp Synthetase (EC 6.3.4.1, 6.3.5.2), encoded by gvg:HMPREF0421_20578.
- ATP + H+ + GMP <=> ADP + GDP in the cytosol. Guanylate Kinase (EC 2.7.4.8), encoded by gvg:HMPREF0421_20760.
- H2O + GMP <=> Phosphate + Guanosine in the cytosol. 5'-AMP nucleotidase (EC 3.1.3.5), encoded by bih:BIP78_1623.
- Guanosine + H2O <=> Guanine + beta-D-Ribofuranose in the cytosol. Guanosine ribohydrolase (EC 3.2.2.1), encoded by gvg:HMPREF0421_20900 or gvh:HMPREF9231_1032 or gvg:HMPREF0421_21146.
- Guanine + PRPP => GMP + PPi + H+ in the cytosol. Diphosphate 5-Phospho-Alpha-D-Ribosyltransferase (EC 2.4.2.22, 2.4.2.7, 2.4.2.8), encoded by gvh:HMPREF9231_0433 or syf:Synpcc7942_2454 or gvg:HMPREF0421_20441 or gvg:HMPREF0421_20854.
- Inosine + H2O <=> HYXN + beta-D-Ribofuranose in the cytosol. Inosinase (EC 3.2.2.1, 3.2.2.2), encoded by gvg:HMPREF0421_20900 or gvh:HMPREF9231_1032 or gvg:HMPREF0421_21146.
- PRPP + HYXN => PPi + H+ + IMP in the cytosol. Hypoxanthine Phosphoribosyltransferase (EC 2.4.2.8), encoded by gvg:HMPREF0421_20441.
- H2O + IMP <=> Phosphate + Inosine in the cytosol. 5'-AMP nucleotidase (EC 3.1.3.5, 3.1.3.99), encoded by bih:BIP78_1623.
- GTP + L-Aspartate + IMP => Adenylosuccinate + Phosphate + GDP + 2 H+ in the cytosol. ADENYLOSUCCINATE-SYNTHASE-RXN (EC 6.3.4.4), encoded by gvg:HMPREF0421_20055.
- Adenylosuccinate <=> AMP + Fumarate in the cytosol. 6-N-(1,2-dicarboxyethyl)AMP AMP-lyase (EC 4.3.2.2), encoded by gvg:HMPREF0421_20644.
- SAICAR <=> Fumarate + AICAR in the cytosol. 6-N-(1,2-Dicarboxyethyl)Amp Amp-Lyase (EC 4.3.2.2), encoded by gvg:HMPREF0421_20644.
- 10-Formyltetrahydrofolate + AICAR <=> FAICAR + Tetrahydrofolate in the cytosol. 10-Formyltetrahydrofolate:5'-phosphoribosyl-5-amino-4- (EC 2.1.2.3), encoded by gvg:HMPREF0421_20852.
- 10-Formyltetrahydrofolate + GAR <=> H+ + Tetrahydrofolate + N-Formyl-GAR in the cytosol. Phosphoribosylglycinamide Formyltransferase (EC 2.1.2.2), encoded by gvg:HMPREF0421_20872.
- N-Formyl-GAR + H2O + ATP + L-Glutamine => 5'-Phosphoribosylformylglycinamidine + ADP + Phosphate + L-Glutamate + H+ in the cytosol. Phosphoribosylformylglycinamidine Synthase (EC 6.3.5.3), encoded by gvg:HMPREF0421_20874.
- ATP + 5'-Phosphoribosylformylglycinamidine <=> AIR + ADP + Phosphate + H+ in the cytosol. Phosphoribosylformylglycinamidine Cyclo-Ligase (EC 6.3.3.1), encoded by gvh:HMPREF9231_0692 or clt:CM240_2724.
- ATP + H2CO3 + AIR => 5-phosphoribosyl-5-carboxyaminoimidazole + ADP + Phosphate + 2 H+ in the cytosol. 5-Amino-1-(5-Phospho-D-Ribosyl)Imidazole:Carbon-Dioxide Ligase (Adp-Forming) (EC 6.3.4.18), encoded by gvg:HMPREF0421_20882.
- FAICAR => H2O + IMP in the cytosol. IMP 1,2-hydrolase (decyclizing) (EC 2.1.2.3, 3.5.4.10), encoded by gvg:HMPREF0421_20852.
- H2O + Adenosine <=> Adenine + beta-D-Ribofuranose in the cytosol. N-Ribosyladenine Ribohydrolase (EC 3.2.2.1, 3.2.2.7), encoded by gvg:HMPREF0421_20900 or gvh:HMPREF9231_1032 or gvg:HMPREF0421_21146.
- PRPP + Adenine => PPi + AMP + H+ in the cytosol. ADENPRIBOSYLTRAN-RXN (EC 2.4.2.7, 2.4.2.8), encoded by syf:Synpcc7942_2454 or gvg:HMPREF0421_20441 or gvg:HMPREF0421_20854.
- H2O + AMP <=> alpha-D-Ribose 5-phosphate + Adenine in the cytosol. Amp Phosphoribohydrolase (EC 3.2.2.4), encoded by prag:EKN56_03970.
- H2O + ATP + L-Glutamine + XMP => PPi + AMP + L-Glutamate + 3 H+ + GMP in the cytosol. GMP synthase (EC 6.3.5.2), encoded by gvg:HMPREF0421_20578.
- H2O + XMP => Phosphate + Xanthosine in the cytosol. Xanthosine 5'-Phosphate Phosphohydrolase (EC 3.1.3.5), encoded by bih:BIP78_1623.
- Xanthosine + H2O <=> D-Ribose + XAN in the cytosol. RXN0-363 (EC 3.2.2.1, 3.2.2.8), encoded by gvg:HMPREF0421_20900 or gvh:HMPREF9231_1032 or gvg:HMPREF0421_21146.
- XAN + PRPP => PPi + H+ + XMP in the cytosol. Xmp:Pyrophosphate Phosphoribosyltransferase (EC 2.4.2.22, 2.4.2.8), encoded by gvh:HMPREF9231_0433 or gvg:HMPREF0421_20441.
- XTP + H2O => PPi + 2 H+ + XMP in the cytosol. XTP pyrophosphohydrolase (EC 3.6.1.-, 3.6.1.19, 3.6.1.66), encoded by hadh:FRZ61_49710 or cst:CLOST_0588 or gvg:HMPREF0421_20398.
- GppppG + H2O => GTP + H+ + GMP in the cytosol. Bis(5'-Nucleosyl)-Tetraphosphatase (Asymmetrical) (EC 3.6.1.17), encoded by pas:Pars_2202.
- 5'-Phosphoribosyl-4-carboxy-5-aminoimidazole => 5-phosphoribosyl-5-carboxyaminoimidazole + H+ in the cytosol. 5-carboxyamino-1-(5-phospho-D-ribosyl)imidazole carboxymutase (EC 5.4.99.18), encoded by gvg:HMPREF0421_20883.
- H2O + AMP => Phosphate + Adenosine in the cytosol. 5'-Nucleotidase (EC 3.1.3.5), encoded by bih:BIP78_1623.
- dAMP + H2O => Deoxyadenosine + Phosphate in the cytosol. 2'-Deoxyadenosine 5'-monophosphate phosphohydrolase (EC 3.1.3.5), encoded by bih:BIP78_1623.
- dITP + H2O => dIMP + PPi + 2 H+ in the cytosol. 2'-Deoxyinosine-5'-triphosphate pyrophosphohydrolase (EC 3.6.1.-, 3.6.1.19), encoded by hadh:FRZ61_49710 or cst:CLOST_0588 or gvg:HMPREF0421_20398.
- H2O + GTP => PPi + 2 H+ + GMP in the cytosol. GTP diphosphohydrolase (diphosphate-forming) (EC 3.6.1.19, 3.6.1.8), encoded by hadh:FRZ61_49710 or cst:CLOST_0588 or gvg:HMPREF0421_20398.
- ITP + H2O => PPi + 2 H+ + IMP in the cytosol. Inosine 5'-triphosphate pyrophosphohydrolase (EC 3.6.1.-, 3.6.1.19, 3.6.1.8), encoded by hadh:FRZ61_49710 or cst:CLOST_0588 or gvg:HMPREF0421_20398.
- ATP + AMP + H+ <=> 2 ADP in the cytosol. Adenylokinase (EC 2.7.4.3), encoded by gvg:HMPREF0421_21262.
- 5-Amino-4-imidazolecarboxyamide + PRPP => AICAR + PPi + H+ in the cytosol. 1-(5'-Phosphoribosyl)-5-Amino-4-Imidazolecarboxamide:Pyrophosphate Phosphoribosyltransferase (EC 2.4.2.7), encoded by syf:Synpcc7942_2454 or gvg:HMPREF0421_20854.
- ATP + GTP <=> AMP + 2 H+ + Guanosine 5'-triphosphate,3'-diphosphate in the cytosol. Gtp Diphosphokinase (EC 2.7.6.5), encoded by gvg:HMPREF0421_21112 or gvg:HMPREF0421_20625.
- Guanosine 5'-triphosphate,3'-diphosphate + H2O => Guanosine 3',5'-bis(diphosphate) + Phosphate + H+ in the cytosol. Guanosine-5'-Triphosphate,3'-Diphosphate Pyrophosphatase (EC 3.6.1.11, 3.6.1.40), encoded by gvg:HMPREF0421_20721.
- H2O + Guanosine 3',5'-bis(diphosphate) => PPi + GDP in the cytosol. Guanosine-3',5'-bis(diphosphate) 3'-pyrophosphohydrolase (EC 3.1.7.2), encoded by gvg:HMPREF0421_20625.
- ATP + L-Aspartate + 5'-Phosphoribosyl-4-carboxy-5-aminoimidazole => SAICAR + ADP + Phosphate + 2 H+ in the cytosol. Phosphoribosylaminoimidazole-Succinocarboxamide Synthetase (EC 6.3.2.6), encoded by gvg:HMPREF0421_20873.
- H2O + L-Glutamine + PRPP => PPi + L-Glutamate + H+ + 5-Phosphoribosylamine in the cytosol. Glutamine Ribosylpyrophosphate 5-Phosphate Amidotransferase (EC 2.4.2.14), encoded by gvg:HMPREF0421_20875.
- Glycine + 5-Phosphoribosylamine + ATP => GAR + ADP + Phosphate + H+ in the cytosol. Phosphoribosylglycinamide Synthetase (EC 6.3.4.13), encoded by gvg:HMPREF0421_20877.